Pathway: Thiamine metabolism - Pseudomonas sp. MM213
KEGG pathway psmd00730
Organism: Pseudomonas sp. MM213 (Prokaryotes > Bacteria > other Gammaproteobacteria > Pseudomonas)
The steps and any description are KEGG's general ones. This genome's genes are matched to them by orthology.
Only part of this genome's gene assignments is listed here.
Class: Metabolism > Metabolism of cofactors and vitamins

Thiamine biosynthesis, prokaryotes, AIR (+ DXP/glycine) => TMP/TPP (module M00895, partly present)
1. Sulfur-carrier protein => Adenylyl-[sulfur-carrier protein]. Reaction R07459.
2. Adenylyl-[sulfur-carrier protein] => Thiocarboxy-[sulfur-carrier protein]. [Enzyme]-S-sulfanylcysteine + Adenylyl-[sulfur-carrier protein] + Reduced acceptor <=> AMP + Thiocarboxy-[sulfur-carrier protein] + [Enzyme]-cysteine + Acceptor (R07461, EC 2.8.1.4). Catalysed by tRNA uracil 4-sulfurtransferase: thiI (K5R88_22795).
3. New starting compound: Glycine => Iminoglycine. Glycine + Oxygen <=> Iminoglycine + Hydrogen peroxide (R07463, EC 1.4.3.19). Catalysed by glycine oxidase: thiO (K5R88_16510).
4. 1-Deoxy-D-xylulose 5-phosphate + Iminoglycine + Thiocarboxy-[sulfur-carrier protein] => 2-[(2R,5Z)-2-Carboxy-4-methylthiazol-5(2H)-ylidene]ethyl phosphate. Reaction R10247.
5. 2-[(2R,5Z)-2-Carboxy-4-methylthiazol-5(2H)-ylidene]ethyl phosphate => 2-(2-Carboxy-4-methylthiazol-5-yl)ethyl phosphate. Reaction R09977.
6. New starting compound: Aminoimidazole ribotide => 4-Amino-2-methyl-5-(phosphooxymethyl)pyrimidine. Aminoimidazole ribotide + S-Adenosyl-L-methionine <=> 4-Amino-2-methyl-5-(phosphooxymethyl)pyrimidine + 5'-Deoxyadenosine + L-Methionine + Formate + CO (R03472, EC 4.1.99.17). Catalysed by phosphomethylpyrimidine synthase: thiC (K5R88_23625).
7. 4-Amino-2-methyl-5-(phosphooxymethyl)pyrimidine => 4-Amino-5-hydroxymethyl-2-methylpyrimidine diphosphate. Reaction R04509.
8. 4-Amino-5-hydroxymethyl-2-methylpyrimidine diphosphate + 2-(2-Carboxy-4-methylthiazol-5-yl)ethyl phosphate => Thiamin monophosphate. 4-Amino-5-hydroxymethyl-2-methylpyrimidine diphosphate + 2-(2-Carboxy-4-methylthiazol-5-yl)ethyl phosphate <=> Thiamin monophosphate + Diphosphate + CO2 (R10712, EC 2.5.1.3). Catalysed by thiamine-phosphate pyrophosphorylase: thiE (K5R88_17040).
9. Thiamin monophosphate => Thiamin diphosphate. ATP + Thiamin monophosphate <=> ADP + Thiamin diphosphate (R00617, EC 2.7.4.16). Catalysed by thiamine-monophosphate kinase: thiL (K5R88_17375).

Further reactions
- Thiamin monophosphate => Thiamine. Thiamin monophosphate + H2O <=> Thiamine + Orthophosphate (R02135, EC 3.1.3.100). Catalysed by ribosome biogenesis GTPase / thiamine phosphate phosphatase: rsgA (K5R88_23725).
- 4-Amino-5-hydroxymethyl-2-methylpyrimidine diphosphate + 4-Methyl-5-(2-phosphooxyethyl)thiazole => Thiamin monophosphate. 4-Amino-5-hydroxymethyl-2-methylpyrimidine diphosphate + 4-Methyl-5-(2-phosphooxyethyl)thiazole <=> Diphosphate + Thiamin monophosphate (R03223, EC 2.5.1.3). Catalysed by thiamine-phosphate pyrophosphorylase: thiE.
- Thiamin diphosphate => Thiamin monophosphate. Thiamin diphosphate + H2O <=> Thiamin monophosphate + Orthophosphate (R00615, EC 3.6.1.-). Catalysed by ribosome biogenesis GTPase / thiamine phosphate phosphatase: rsgA.
